A KEGG organism pathway
Organism: Acidithiobacillus caldus SM-1 (Prokaryotes > Bacteria > other Pseudomonadota > Acidithiobacillus)
Projected from a reference pathway through KEGG orthologs, so not all of it need apply to this organism.

## Reaction sequence 1 (genes listed for only part of it)
(1) L-Aspartate => 4-Phospho-L-aspartate. ATP + L-Aspartate <=> ADP + 4-Phospho-L-aspartate (R00480, EC 2.7.2.4). Catalysed by aspartate kinase: Atc_2450.
(2) 4-Phospho-L-aspartate => L-Aspartate 4-semialdehyde. L-Aspartate 4-semialdehyde + Orthophosphate + NADP+ <=> 4-Phospho-L-aspartate + NADPH + H+ (R02291, EC 1.2.1.11). Catalysed by aspartate-semialdehyde dehydrogenase: Atc_2176.
(3) L-Aspartate 4-semialdehyde <=> L-Homoserine. L-Homoserine + NAD+ <=> L-Aspartate 4-semialdehyde + NADH + H+ (R01773, EC 1.1.1.3). Catalysed by homoserine dehydrogenase: Atc_0310. Alternatively: L-Homoserine + NADP+ <=> L-Aspartate 4-semialdehyde + NADPH + H+ (R01775, EC 1.1.1.3). Catalysed by homoserine dehydrogenase: Atc_0310.
(4) L-Homoserine <=> O-Succinyl-L-homoserine. Succinyl-CoA + L-Homoserine <=> CoA + O-Succinyl-L-homoserine (R01777, EC 2.3.1.46). Catalysed by homoserine O-acetyltransferase/O-succinyltransferase: Atc_2675.
(5) O-Succinyl-L-homoserine => L-Cystathionine. O-Succinyl-L-homoserine + L-Cysteine <=> L-Cystathionine + Succinate (R03260, EC 2.5.1.48). Catalysed by cystathionine gamma-synthase: Atc_m067.
(6) From the product of step 3: L-Homoserine => O-Phospho-L-homoserine. Reaction R01771. No gene is listed for this step.
(7) O-Phospho-L-homoserine => L-Cystathionine. Reaction R13363. No gene is listed for this step.
(8) L-Cystathionine => L-Homocysteine. L-Cystathionine + H2O <=> L-Homocysteine + Ammonia + Pyruvate (R01286, EC 4.4.1.13). Catalysed by cysteine-S-conjugate beta-lyase: Atc_2633.
(9) L-Homocysteine => L-Methionine. 5-Methyltetrahydropteroyltri-L-glutamate + L-Homocysteine <=> Tetrahydropteroyltri-L-glutamate + L-Methionine (R04405, EC 2.1.1.14). Catalysed by 5-methyltetrahydropteroyltriglutamate--homocysteine methyltransferase: Atc_2679.

## Reaction sequence 2 (genes listed for only part of it)
(1) L-Methionine => S-Adenosyl-L-methionine. Orthophosphate + Diphosphate + S-Adenosyl-L-methionine <=> ATP + L-Methionine + H2O (R00177, EC 2.5.1.6). Catalysed by S-adenosylmethionine synthetase: Atc_0332.
(2) S-Adenosyl-L-methionine => S-Adenosylmethioninamine. S-Adenosyl-L-methionine + H+ <=> S-Adenosylmethioninamine + CO2 (R00178, EC 4.1.1.50). Catalysed by S-adenosylmethionine decarboxylase: Atc_2703.
(3) S-Adenosylmethioninamine => 5'-Methylthioadenosine. S-Adenosylmethioninamine + Putrescine <=> 5'-Methylthioadenosine + Spermidine (R01920, EC 2.5.1.16). Catalysed by spermidine synthase: Atc_2702.
(4) 5'-Methylthioadenosine => 5-Methylthio-D-ribose. 5'-Methylthioadenosine + H2O <=> Adenine + 5-Methylthio-D-ribose (R01401, EC 3.2.2.9). Catalysed by adenosylhomocysteine nucleosidase: Atc_2239, Atc_m196, Atc_m198.
(5) 5-Methylthio-D-ribose => S-Methyl-5-thio-D-ribose 1-phosphate. Reaction R04143. No gene is listed for this step.
- Alternative to steps 4-5: 5'-Methylthioadenosine => S-Methyl-5-thio-D-ribose 1-phosphate. 5'-Methylthioadenosine + Orthophosphate <=> Adenine + S-Methyl-5-thio-D-ribose 1-phosphate (R01402, EC 2.4.2.28). Catalysed by purine-nucleoside/S-methyl-5'-thioadenosine phosphorylase / adenosine deaminase: Atc_2432.
(6) S-Methyl-5-thio-D-ribose 1-phosphate <=> S-Methyl-5-thio-D-ribulose 1-phosphate (R04420, EC 5.3.1.23). Catalysed by methylthioribose-1-phosphate isomerase: Atc_1384.
(7) S-Methyl-5-thio-D-ribulose 1-phosphate => 2,3-Diketo-5-methylthiopentyl-1-phosphate. S-Methyl-5-thio-D-ribulose 1-phosphate <=> 2,3-Diketo-5-methylthiopentyl-1-phosphate + H2O (R07392, EC 4.2.1.109). Catalysed by methylthioribulose-1-phosphate dehydratase: Atc_2428.
(8) 2,3-Diketo-5-methylthiopentyl-1-phosphate <=> 2-Hydroxy-3-keto-5-methylthiopentenyl-1-phosphate (R07393, EC 5.3.2.5). Catalysed by 2,3-diketo-5-methylthiopentyl-1-phosphate enolase: Atc_2430.
(9) 2-Hydroxy-3-keto-5-methylthiopentenyl-1-phosphate => 1,2-Dihydroxy-5-(methylthio)pent-1-en-3-one. 2-Hydroxy-3-keto-5-methylthiopentenyl-1-phosphate + H2O <=> 1,2-Dihydroxy-5-(methylthio)pent-1-en-3-one + Orthophosphate (R07394, EC 3.1.3.87). Catalysed by 2-hydroxy-3-keto-5-methylthiopentenyl-1-phosphate phosphatase: Atc_2429.
(10) 1,2-Dihydroxy-5-(methylthio)pent-1-en-3-one => 4-Methylthio-2-oxobutanoic acid. 1,2-Dihydroxy-5-(methylthio)pent-1-en-3-one + Oxygen <=> 4-Methylthio-2-oxobutanoic acid + Formate (R07364, EC 1.13.11.54). Catalysed by 1,2-dihydroxy-3-keto-5-methylthiopentene dioxygenase: Atc_2431.
(11) 4-Methylthio-2-oxobutanoic acid => L-Methionine. Reaction R07396 or R12507. No gene is listed for this step.

## Reaction sequence 3 (genes listed for only part of it)
(1) L-Methionine => S-Adenosyl-L-methionine. Reaction R00177 (Atc_0332), as in step 1 of reaction sequence 2.
(2) S-Adenosyl-L-methionine => S-Adenosyl-L-homocysteine. S-Adenosyl-L-methionine + DNA cytosine <=> S-Adenosyl-L-homocysteine + 5-Methylcytosine in DNA (R04858, EC 2.1.1.37). Catalysed by DNA (cytosine-5)-methyltransferase 1: Atc_1248.
(3) S-Adenosyl-L-homocysteine => L-Homocysteine. S-Adenosyl-L-homocysteine + H2O <=> Adenosine + L-Homocysteine (R00192, EC 3.13.2.1). Catalysed by adenosylhomocysteinase: Atc_0334.
(4) L-Serine + L-Homocysteine => L-Cystathionine. Reaction R01290. No gene is listed for this step.

## Further reactions
- S-Adenosyl-L-homocysteine => S-Ribosyl-L-homocysteine. S-Adenosyl-L-homocysteine + H2O <=> S-Ribosyl-L-homocysteine + Adenine (R00194, EC 3.2.2.9). Catalysed by adenosylhomocysteine nucleosidase: Atc_2239, Atc_m196, Atc_m198.
- L-Serine <=> O-Acetyl-L-serine. L-Serine + Acetyl-CoA <=> O-Acetyl-L-serine + CoA (R00586, EC 2.3.1.30). Catalysed by serine O-acetyltransferase: Atc_0825.
- 5'-Methylthioadenosine => 5'-S-Methyl-5'-thioinosine. 5'-Methylthioadenosine + H2O <=> 5'-S-Methyl-5'-thioinosine + Ammonia (R09660, EC 3.5.4.31). Catalysed by 5-methylthioadenosine/S-adenosylhomocysteine deaminase: Atc_1338.
- 5'-S-Methyl-5'-thioinosine => S-Methyl-5-thio-D-ribose 1-phosphate. 5'-S-Methyl-5'-thioinosine + Orthophosphate <=> Hypoxanthine + S-Methyl-5-thio-D-ribose 1-phosphate (R09668, EC 2.4.2.44). Catalysed by 5'-methylthioinosine phosphorylase: Atc_2490.
- 1,2-Dihydroxy-5-(methylthio)pent-1-en-3-one => 3-(Methylthio)propanoate. 1,2-Dihydroxy-5-(methylthio)pent-1-en-3-one + Oxygen <=> 3-(Methylthio)propanoate + Formate + CO (R07363, EC 1.13.11.53). Catalysed by 1,2-dihydroxy-3-keto-5-methylthiopentene dioxygenase: Atc_2431.
- S-Inosyl-L-homocysteine => S-Adenosyl-L-homocysteine. S-Adenosyl-L-homocysteine + H2O <=> S-Inosyl-L-homocysteine + Ammonia (R00193, EC 3.5.4.28). Catalysed by 5-methylthioadenosine/S-adenosylhomocysteine deaminase: Atc_1338.
- L-Homoserine => O-Acetyl-L-homoserine. Acetyl-CoA + L-Homoserine <=> CoA + O-Acetyl-L-homoserine (R01776, EC 2.3.1.31). Catalysed by homoserine O-acetyltransferase/O-succinyltransferase: Atc_2675.
- O-Acetyl-L-homoserine => L-Homocysteine. O-Acetyl-L-homoserine + Thiosulfate + Thioredoxin + H+ <=> L-Homocysteine + Sulfite + Thioredoxin disulfide + Acetate (R02026). Catalysed by cystathionine gamma-synthase: Atc_m067.
- O-Acetyl-L-homoserine => L-Cystathionine. O-Acetyl-L-homoserine + L-Cysteine <=> L-Cystathionine + Acetate (R03217, EC 2.5.1.48). Catalysed by cystathionine gamma-synthase: Atc_m067.
- O-Succinyl-L-homoserine => 2-Oxobutanoate. O-Succinyl-L-homoserine + H2O <=> 2-Oxobutanoate + Succinate + Ammonia (R00999, EC 2.5.1.48). Catalysed by cystathionine gamma-synthase: Atc_m067.
- 2-Oxobutanoate <=> (S)-2-Aminobutanoate. (S)-2-Aminobutanoate + 2-Oxoglutarate <=> 2-Oxobutanoate + L-Glutamate (R10991, EC 2.6.1.42). Catalysed by branched-chain amino acid aminotransferase: Atc_1972.
- (S)-2-Aminobutanoate => gamma-L-Glutamyl-L-2-aminobutyrate. ATP + L-Glutamate + (S)-2-Aminobutanoate <=> ADP + Orthophosphate + gamma-L-Glutamyl-L-2-aminobutyrate (R10993, EC 6.3.2.2). Catalysed by glutamate---cysteine ligase: Atc_0271.
- O-Succinyl-L-homoserine => L-Homocysteine. O-Succinyl-L-homoserine + Hydrogen sulfide <=> L-Homocysteine + Succinate (R01288, EC 2.5.1.48, 2.5.1.-). Catalysed by cystathionine gamma-synthase: Atc_m067; O-succinylhomoserine sulfhydrylase: Atc_2166.
- L-Cysteine <=> Pyruvate. L-Cysteine + H2O <=> Hydrogen sulfide + Pyruvate + Ammonia (R00782, EC 4.4.1.13). Catalysed by cysteine-S-conjugate beta-lyase: Atc_2633.
- 3-Sulfino-L-alanine => 3-Sulfinylpyruvate. 3-Sulfino-L-alanine + 2-Oxoglutarate <=> 3-Sulfinylpyruvate + L-Glutamate (R02619, EC 2.6.1.1). Catalysed by aspartate aminotransferase: Atc_0955.
- L-Cysteine <=> Mercaptopyruvate. L-Cysteine + 2-Oxoglutarate <=> Mercaptopyruvate + Glutamate (R00896, EC 2.6.1.1). Catalysed by aspartate aminotransferase: Atc_0955.
- L-Cysteate <=> 3-Sulfopyruvate. L-Cysteate + 2-Oxoglutarate <=> 3-Sulfopyruvate + L-Glutamate (R02433, EC 2.6.1.1). Catalysed by aspartate aminotransferase: Atc_0955.
- L-Cystine => Thiocysteine. L-Cystine + H2O <=> Pyruvate + Ammonia + Thiocysteine (R02408, EC 4.4.1.13). Catalysed by cysteine-S-conjugate beta-lyase: Atc_2633.
- O-Phospho-L-serine <=> 3-Phosphonooxypyruvate. O-Phospho-L-serine + 2-Oxoglutarate <=> 3-Phosphonooxypyruvate + L-Glutamate (R04173, EC 2.6.1.52). Catalysed by phosphoserine aminotransferase: Atc_1387.
- O-Acetyl-L-serine => S-Sulfo-L-cysteine. O-Acetyl-L-serine + Thiosulfate <=> S-Sulfo-L-cysteine + Acetate (R03132, EC 2.5.1.144). Catalysed by S-sulfo-L-cysteine synthase (O-acetyl-L-serine-dependent): Atc_0249.

Name of this pathway: Cysteine and methionine metabolism - Acidithiobacillus caldus SM-1
KEGG pathway acu00270
Class: Metabolism > Amino acid metabolism

## Modules complete in this genome
- Methionine biosynthesis, aspartate => homoserine => methionine (M00017)
